One subsystem of Thiomicrospira_denitrificans_ATCC_33889_SEED_model (yw595/SEED), a genome-scale metabolic model of Sulfurimonas denitrificans DSM 1251: 7 reactions and 7 genes.

- H2O + 3-Methyl-2-oxobutanoate + 5-10-Methylenetetrahydrofolate ⇌ Tetrahydrofolate + 2-Dehydropantoate in the cytosol. 5,10-Methylenetetrahydrofolate:3-methyl-2-oxobutanoate (EC 2.1.2.11), encoded by peg.1207.
- NADP + Pantoate ⇌ NADPH + H+ + 2-Dehydropantoate in the cytosol. (R)-Pantoate:NADP+ 2-oxidoreductase (EC 1.1.1.169), encoded by peg.1819.
- ATP + Phosphopantetheine ⇌ PPi + Dephospho-CoA in the cytosol. ATP:pantetheine-4'-phosphate adenylyltransferase (EC 2.7.7.3), encoded by peg.2049.
- ATP + Dephospho-CoA → ADP + CoA in the cytosol. ATP:dephospho-CoA 3'-phosphotransferase (EC 2.7.1.24), encoded by peg.662.
- L-Aspartate + H+ → CO2 + beta-Alanine in the cytosol. L-Aspartate 1-carboxy-lyase (EC 4.1.1.15), encoded by peg.1430.
- ATP + beta-Alanine + Pantoate → PPi + AMP + PAN in the cytosol. (R)-Pantoate:beta-alanine ligase (AMP-forming) (EC 6.3.2.1), encoded by peg.1457.
- ATP + PAN ⇌ ADP + 4-phosphopantothenate in the cytosol. ATP:pantothenate 4'-phosphotransferase (EC 2.7.1.33), encoded by peg.1229.

Subsystem: Coenzyme A Biosynthesis